Bacteroides_carvme_arul (Aruldoss-Immanuel/Community_model): Nucleotides and nucleic acids
Organism: an organism or community that the file does not name
4 reactions and 1 gene.
The model file names no subsystems; reactions are grouped by the subsystem or pathway that their identifiers have in BiGG, VMH, KEGG or MetaCyc, so a group may be only a fragment of its pathway.

- 3 AMP + H2O <-> Adenosine + Phosphate in the cytosol. 3  nucleotidase  3  AMP (EC 3.1.3.6), encoded by QMW88238_1.
- 3 UMP + H2O <-> Phosphate + Uridine in the cytosol. 3  nucleotidase  3  UMP (EC 3.1.3.6), encoded by QMW88238_1.
- 3 CMP + H2O <-> Cytidine + Phosphate in the cytosol. 3  nucleotidase  3  cMP (EC 3.1.3.6), encoded by QMW88238_1.
- Guanosine 3 phosphate + H2O <-> Guanosine + Phosphate in the cytosol. 3  nucleotidase  guanosine 3  phosphate (EC 3.1.3.6), encoded by QMW88238_1.